guanosine deoxyribonucleotides de novo biosynthesis II in an organism or community that the file does not name
Subsystem of GCA_900447045.1 (dienerlab/2026_strain_course), a genome-scale metabolic model of an organism or community that the file does not name. It holds 21 reactions and 4 genes.

reaction | equation | compartment | EC | gene rule | PMID
rxn00107_c0: ATP:2'-deoxy-5-hydroxymethylcytidine-5'-diphosphate phosphotransferase | ATP + 2'-Deoxy-5-hydroxymethylcytidine-5'-diphosphate ⇌ ADP + 2'-Deoxy-5-hydroxymethylcytidine-5'-triphosphate | cytosol | 2.7.4.6 | - | -
rxn00117_c0: ATP:UDP phosphotransferase | ATP + UDP ⇌ ADP + UTP | cytosol | 2.7.4.6 | - | -
rxn90016_c0: Anaerobic Uridine desoxribonucleotide-triphosphate reductase | H+ + UTP + Formate → H2O + CO2 + dUTP | cytosol | 1.1.98.6 | UAWH01000014_1_1155 or UAWH01000017_1_61 | -
rxn01678_c0: ATP:dUDP phosphotransferase | ATP + dUDP ⇌ ADP + dUTP | cytosol | 2.7.4.6 | - | -
rxn00237_c0: ATP:GDP phosphotransferase | ATP + GDP ⇌ ADP + GTP | cytosol | 2.7.4.6 | - | -
rxn00238_c0: ATP:nucleoside-diphosphate phosphotransferase | ATP + NDP ⇌ ADP + NTP | cytosol | 2.7.4.6 | - | -
rxn00409_c0: ATP:CDP phosphotransferase | ATP + CDP ⇌ ADP + CTP | cytosol | 2.7.4.6 | - | -
rxn90014_c0: Anaerobic Cytosine desoxribonucleotide-triphosphate reductase | H+ + Formate + CTP → H2O + CO2 + dCTP | cytosol | 1.1.98.6 | UAWH01000014_1_1155 or UAWH01000017_1_61 | -
rxn01673_c0: ATP:dCDP phosphotransferase | ATP + dCDP ⇌ ADP + dCTP | cytosol | 2.7.4.6 | - | -
rxn00515_c0: ATP:IDP phosphotransferase | ATP + IDP ⇌ ADP + ITP | cytosol | 2.7.4.6 | - | -
rxn01512_c0: ATP:dTDP phosphotransferase | ATP + dTDP ⇌ ADP + TTP | cytosol | 2.7.4.6 | - | -
rxn02517_c0: ATP:dIDP phosphotransferase | ATP + dIDP ⇌ ADP + dITP | cytosol | 2.7.4.6 | - | -
rxn90013_c0: Anaerobic Adenosine desoxribonucleotide-triphosphate reductase | H+ + ATP + Formate → H2O + CO2 + dATP | cytosol | 1.1.98.6 | UAWH01000014_1_1155 or UAWH01000017_1_61 | -
rxn00839_c0: ATP:dADP phosphotransferase | ATP + dADP ⇌ ADP + dATP | cytosol | 2.7.4.6 | - | -
rxn90015_c0: Anaerobic Guanine desoxribonucleotide-triphosphate reductase | H+ + Formate + GTP → H2O + CO2 + dGTP | cytosol | 1.1.98.6 | UAWH01000014_1_1155 or UAWH01000017_1_61 | -
rxn01353_c0: ATP:dGDP phosphotransferase | ATP + dGDP ⇌ ADP + dGTP | cytosol | 2.7.4.6 | - | -
rxn05231_c0: 2'-Deoxyadenosine 5'-diphosphate:oxidized-thioredoxin 2'-oxidoreductase | ADP + trdrd → H2O + dADP + trdox | cytosol | 1.17.4.1 | UAWH01000014_1_91 and UAWH01000014_1_92 | -
rxn06641_c0: 2'-Deoxyribonucleoside diphosphate:oxidized-thioredoxin 2'-oxidoreductase | H2O + trdox + 2'-Deoxyribonucleoside diphosphate ⇌ trdrd + Ribonucleoside diphosphate | cytosol | 1.17.4.1 | UAWH01000014_1_91 and UAWH01000014_1_92 | -
rxn05233_c0: 2'-Deoxyguanosine 5'-diphosphate:oxidized-thioredoxin 2'-oxidoreductase | GDP + trdrd → H2O + dGDP + trdox | cytosol | 1.17.4.1 | UAWH01000014_1_91 and UAWH01000014_1_92 | -
rxn06075_c0: 2'-Deoxyuridine 5'-diphosphate:oxidized-thioredoxin 2'-oxidoreductase | UDP + trdrd → H2O + dUDP + trdox | cytosol | 1.17.4.1 | UAWH01000014_1_91 and UAWH01000014_1_92 | -
rxn06076_c0: 2'-Deoxycytidine diphosphate:oxidized-thioredoxin 2'-oxidoreductase | CDP + trdrd → H2O + dCDP + trdox | cytosol | 1.17.4.1 | UAWH01000014_1_91 and UAWH01000014_1_92 | -

Genes: UAWH01000014_1_91, UAWH01000014_1_92, UAWH01000014_1_1155, UAWH01000017_1_61